One subsystem of SRR9275513.asm1 (Gibbons-Lab/2021_microbiome_course_data), a genome-scale metabolic model of an organism or community that the file does not name: 13 reactions and 15 genes.
The model file names no subsystems; reactions are grouped by the subsystem or pathway that their identifiers have in BiGG, VMH, KEGG or MetaCyc, so a group may be only a fragment of its pathway.

1. 3-sulfino-alanine transaminase (irreversible), EC 2.6.1.1
   3-Sulfino-L-alanine + 2-Oxoglutarate + H+ <=> 3-Sulfinopyruvate + L-Glutamate  (cytosol)
   Genes: k141_98_4

2. Alanyl aminopeptidase (cys-gly), EC 3.4.11.1, 3.4.11.2, 3.4.11.23, 3.4.13.-, 3.4.13.18
   Cys Gly + H2O => L-Cysteine + Glycine  (cytosol)
   Genes: k141_150_6 or k141_163_8

3. Cysteine Desulfhydrase, EC 4.4.1.1, 4.4.1.28, 4.4.1.8
   L-Cysteine + H2O => Hydrogen sulfide + Ammonium + Pyruvate  (cytosol)
   Genes: k141_109_16 or k141_63_3 or k141_84_43 or k141_91_9

4. Cysteine synthase, EC 2.5.1.47, 2.5.1.65
   O-Acetyl-L-serine + Hydrogen sulfide => Acetate + L-Cysteine + H+  (cytosol)
   Genes: k141_108_7 or k141_146_13 or k141_84_44

5. Cysteine desulfurase
   L-Cysteine <=> L-Alanine + Sulfur  (cytosol)
   Genes: k141_67_28

6. Cysteine transaminase, EC 2.6.1.1, 2.6.1.3
   2-Oxoglutarate + L-Cysteine => L-Glutamate + Mercaptopyruvate  (cytosol)
   Genes: k141_46_3 or k141_98_4

7. Cysteine synthase, EC 2.5.1.47, 2.5.1.65
   O-Acetyl-L-serine + Hydrogen sulfide => Acetate + L-Cysteine + H+  (cytosol)
   Genes: k141_146_13

8. ASPA2
   3-Sulfino-L-alanine + 2-Oxoglutarate + H+ => 3-Sulfinopyruvate + L-Glutamate  (cytosol)
   Genes: k141_98_4

9. Phosphoadenylyl-sulfate reductase (thioredoxin), EC 1.8.4.8
   3'-Phosphoadenylyl sulfate + Reduced thioredoxin => 2 H+ + Adenosine 3',5'-bisphosphate + Sulfite + Oxidized thioredoxin  (cytosol)
   Genes: k141_14_17

10. Serine O-acetyltransferase, EC 2.3.1.30
   Acetyl-CoA + L-Serine <=> O-Acetyl-L-serine + CoA  (cytosol)
   Genes: k141_162_44

11. Cysteine synthase  Thiosulfate, EC 2.5.1.47, 2.5.1.49, 4.2.99.8
   O-Acetyl-L-serine + Reduced thioredoxin + Thiosulfate => Acetate + L-Cysteine + H+ + Sulfite + Oxidized thioredoxin  (cytosol)
   Genes: k141_108_7 or k141_146_13

12. O-acetyl-L-serine sulfhydrylase, EC 2.5.1.47
   O-Acetyl-L-serine + Thiosulfate => Acetate + S-Sulfo-L-cysteine  (cytosol)
   Genes: k141_146_13 or k141_84_25 or k141_84_44

13. S-sulfo-L-cysteine sulfite lyase
   2 Reduced glutathione + S-Sulfo-L-cysteine => L-Cysteine + Oxidized glutathione + H+ + Sulfite  (cytosol)

Genes: k141_98_4, k141_108_7, k141_146_13, k141_150_6, k141_163_8, k141_109_16, k141_63_3, k141_84_43, k141_91_9, k141_67_28, k141_84_44, k141_46_3, k141_14_17, k141_162_44, k141_84_25

Subsystem: Cysteine Metabolism